JCVI (tomstoten/bionetwork_project): Exchange and demand reactions
Organism: an organism or community that the file does not name
53 reactions.

Boundary reactions, extracellular, both ways: TPP; Dethiobiotin; K+; Tetrathionate; gly-L-asn; fe3; ps_BS; Na+; FADH2; 3MOP; Tetrahydrofolate; L-Leucine; HYXN; Co3+; L-met-L-ala; L-Histidine; Episterol; 1-Phosphatidyl-myo-inositol; Mg; Manganese(IV) oxide; N2; 3-Methyl-2-oxobutanoate; hexacosanoate; Ca2+; Glycerophosphoglycerol; methymenaquinol 7; H+; mql7; Glycine; H2O; L-Alanine; L-Arginine; L-Asparagine; L-Aspartate; L-Cysteine; L-Glutamine; L-Glutamate; L-Isoleucine; L-Lysine; L-Methionine; L-Phenylalanine; L-Proline; L-Serine; L-Threonine; L-Tryptophan; L-Tyrosine; L-Valine; D-Glucose; Co2+; Mn2+; Fe2+; Cl-.
Boundary reactions, cytosol, leaves the system: Biomass.